A KEGG organism pathway
Organism: Bacillus pacificus (Prokaryotes > Bacteria > Bacilli > Bacillus)
Genes are placed on KEGG's reference pathway by orthology. The organism may not use every step.
Only part of this genome's gene assignments is listed here. (part 1 of 8)

Reaction sequence 1
1) Acetyl-[acyl-carrier protein] + Malonyl-[acyl-carrier protein] <=> Acetoacetyl-[acp]. Acetyl-[acyl-carrier protein] + Malonyl-[acyl-carrier protein] <=> Acetoacetyl-[acp] + CO2 + Acyl-carrier protein (R04355, EC 2.3.1.179). Catalysed by 3-oxoacyl-[acyl-carrier-protein] synthase II: fabF (LMD38_20525).
2) Acetoacetyl-[acp] <=> (3R)-3-Hydroxybutanoyl-[acyl-carrier protein]. (3R)-3-Hydroxybutanoyl-[acyl-carrier protein] + NADP+ <=> Acetoacetyl-[acp] + NADPH + H+ (R04533, EC 1.1.1.100). Catalysed by 3-oxoacyl-[acyl-carrier protein] reductase: LMD38_03785, fabG (LMD38_07875), LMD38_08195, fabG (LMD38_09325), LMD38_10355, LMD38_11145, LMD38_17375.
3) (3R)-3-Hydroxybutanoyl-[acyl-carrier protein] <=> But-2-enoyl-[acyl-carrier protein]. (3R)-3-Hydroxybutanoyl-[acyl-carrier protein] <=> But-2-enoyl-[acyl-carrier protein] + H2O (R04428, EC 4.2.1.59). Catalysed by 3-hydroxyacyl-[acyl-carrier-protein] dehydratase: fabZ (LMD38_00440), LMD38_12605.
4) But-2-enoyl-[acyl-carrier protein] <=> Butyryl-[acp]. Butyryl-[acp] + NAD+ <=> But-2-enoyl-[acyl-carrier protein] + NADH + H+ (R04429, EC 1.3.1.9). Catalysed by enoyl-[acyl-carrier protein] reductase I: fabI (LMD38_20300). Alternatively: Butyryl-[acp] + NADP+ <=> But-2-enoyl-[acyl-carrier protein] + NADPH + H+ (R04430, EC 1.3.1.10). Catalysed by enoyl-[acyl-carrier protein] reductase I: fabI.
5) Butyryl-[acp] + Malonyl-[acyl-carrier protein] <=> 3-Oxohexanoyl-[acp]. Butyryl-[acp] + Malonyl-[acyl-carrier protein] <=> 3-Oxohexanoyl-[acp] + CO2 + Acyl-carrier protein (R04952, EC 2.3.1.179). Catalysed by 3-oxoacyl-[acyl-carrier-protein] synthase II: fabF.
6) 3-Oxohexanoyl-[acp] <=> (3R)-3-Hydroxyhexanoyl-[acyl-carrier protein]. (3R)-3-Hydroxyhexanoyl-[acyl-carrier protein] + NADP+ <=> 3-Oxohexanoyl-[acp] + NADPH + H+ (R04953, EC 1.1.1.100). Catalysed by 3-oxoacyl-[acyl-carrier protein] reductase: LMD38_03785, fabG, LMD38_08195, LMD38_10355, LMD38_11145, LMD38_17375.
7) (3R)-3-Hydroxyhexanoyl-[acyl-carrier protein] <=> trans-Hex-2-enoyl-[acp]. (3R)-3-Hydroxyhexanoyl-[acyl-carrier protein] <=> trans-Hex-2-enoyl-[acp] + H2O (R04954, EC 4.2.1.59). Catalysed by 3-hydroxyacyl-[acyl-carrier-protein] dehydratase: fabZ, LMD38_12605.
8) trans-Hex-2-enoyl-[acp] <=> Hexanoyl-[acp]. Hexanoyl-[acp] + NAD+ <=> trans-Hex-2-enoyl-[acp] + NADH + H+ (R04955, EC 1.3.1.9). Catalysed by enoyl-[acyl-carrier protein] reductase I: fabI. Alternatively: Hexanoyl-[acp] + NADP+ <=> trans-Hex-2-enoyl-[acp] + NADPH + H+ (R04956, EC 1.3.1.10). Catalysed by enoyl-[acyl-carrier protein] reductase I: fabI.
9) Hexanoyl-[acp] + Malonyl-[acyl-carrier protein] <=> 3-Oxooctanoyl-[acp]. Hexanoyl-[acp] + Malonyl-[acyl-carrier protein] <=> 3-Oxooctanoyl-[acp] + CO2 + Acyl-carrier protein (R04957, EC 2.3.1.179). Catalysed by 3-oxoacyl-[acyl-carrier-protein] synthase II: fabF.
10) 3-Oxooctanoyl-[acp] <=> (3R)-3-Hydroxyoctanoyl-[acyl-carrier protein]. (3R)-3-Hydroxyoctanoyl-[acyl-carrier protein] + NADP+ <=> 3-Oxooctanoyl-[acp] + NADPH + H+ (R04536, EC 1.1.1.100). Catalysed by 3-oxoacyl-[acyl-carrier protein] reductase: LMD38_03785, fabG, LMD38_08195, LMD38_10355, LMD38_11145, LMD38_17375.
11) (3R)-3-Hydroxyoctanoyl-[acyl-carrier protein] <=> trans-Oct-2-enoyl-[acp]. (3R)-3-Hydroxyoctanoyl-[acyl-carrier protein] <=> trans-Oct-2-enoyl-[acp] + H2O (R04537, EC 4.2.1.59). Catalysed by 3-hydroxyacyl-[acyl-carrier-protein] dehydratase: fabZ, LMD38_12605.
12) trans-Oct-2-enoyl-[acp] <=> Octanoyl-[acp]. Octanoyl-[acp] + NAD+ <=> trans-Oct-2-enoyl-[acp] + NADH + H+ (R04958, EC 1.3.1.9). Catalysed by enoyl-[acyl-carrier protein] reductase I: fabI. Alternatively: Octanoyl-[acp] + NADP+ <=> trans-Oct-2-enoyl-[acp] + NADPH + H+ (R04959, EC 1.3.1.10). Catalysed by enoyl-[acyl-carrier protein] reductase I: fabI.
13) Octanoyl-[acp] + Malonyl-[acyl-carrier protein] <=> 3-Oxodecanoyl-[acp]. Octanoyl-[acp] + Malonyl-[acyl-carrier protein] <=> 3-Oxodecanoyl-[acp] + CO2 + Acyl-carrier protein (R04960, EC 2.3.1.179). Catalysed by 3-oxoacyl-[acyl-carrier-protein] synthase II: fabF.
14) 3-Oxodecanoyl-[acp] <=> (3R)-3-Hydroxydecanoyl-[acyl-carrier protein]. (3R)-3-Hydroxydecanoyl-[acyl-carrier protein] + NADP+ <=> 3-Oxodecanoyl-[acp] + NADPH (R04534, EC 1.1.1.100). Catalysed by 3-oxoacyl-[acyl-carrier protein] reductase: LMD38_03785, fabG, LMD38_08195, LMD38_10355, LMD38_11145, LMD38_17375.
15) (3R)-3-Hydroxydecanoyl-[acyl-carrier protein] <=> trans-Dec-2-enoyl-[acp]. (3R)-3-Hydroxydecanoyl-[acyl-carrier protein] <=> trans-Dec-2-enoyl-[acp] + H2O (R04535, EC 4.2.1.59). Catalysed by 3-hydroxyacyl-[acyl-carrier-protein] dehydratase: fabZ, LMD38_12605.
16) trans-Dec-2-enoyl-[acp] <=> Decanoyl-[acp]. Decanoyl-[acp] + NAD+ <=> trans-Dec-2-enoyl-[acp] + NADH + H+ (R04961, EC 1.3.1.9). Catalysed by enoyl-[acyl-carrier protein] reductase I: fabI. Alternatively: Decanoyl-[acp] + NADP+ <=> trans-Dec-2-enoyl-[acp] + NADPH + H+ (R04962, EC 1.3.1.10). Catalysed by enoyl-[acyl-carrier protein] reductase I: fabI.
17) Decanoyl-[acp] + Malonyl-[acyl-carrier protein] <=> 3-Oxododecanoyl-[acp]. Decanoyl-[acp] + Malonyl-[acyl-carrier protein] <=> 3-Oxododecanoyl-[acp] + CO2 + Acyl-carrier protein (R04963, EC 2.3.1.179). Catalysed by 3-oxoacyl-[acyl-carrier-protein] synthase II: fabF.
18) 3-Oxododecanoyl-[acp] <=> (3R)-3-Hydroxydodecanoyl-[acyl-carrier protein]. (3R)-3-Hydroxydodecanoyl-[acyl-carrier protein] + NADP+ <=> 3-Oxododecanoyl-[acp] + NADPH + H+ (R04964, EC 1.1.1.100). Catalysed by 3-oxoacyl-[acyl-carrier protein] reductase: LMD38_03785, fabG, LMD38_08195, LMD38_10355, LMD38_11145, LMD38_17375.
19) (3R)-3-Hydroxydodecanoyl-[acyl-carrier protein] <=> trans-Dodec-2-enoyl-[acp]. (3R)-3-Hydroxydodecanoyl-[acyl-carrier protein] <=> trans-Dodec-2-enoyl-[acp] + H2O (R04965, EC 4.2.1.59). Catalysed by 3-hydroxyacyl-[acyl-carrier-protein] dehydratase: fabZ, LMD38_12605.
20) trans-Dodec-2-enoyl-[acp] <=> Dodecanoyl-[acyl-carrier protein]. Dodecanoyl-[acyl-carrier protein] + NAD+ <=> trans-Dodec-2-enoyl-[acp] + NADH + H+ (R04724, EC 1.3.1.9). Catalysed by enoyl-[acyl-carrier protein] reductase I: fabI. Alternatively: Dodecanoyl-[acyl-carrier protein] + NADP+ <=> trans-Dodec-2-enoyl-[acp] + NADPH + H+ (R04725, EC 1.3.1.10). Catalysed by enoyl-[acyl-carrier protein] reductase I: fabI.
21) Dodecanoyl-[acyl-carrier protein] + Malonyl-[acyl-carrier protein] <=> 3-Oxotetradecanoyl-[acp]. Dodecanoyl-[acyl-carrier protein] + Malonyl-[acyl-carrier protein] <=> 3-Oxotetradecanoyl-[acp] + CO2 + Acyl-carrier protein (R04726, EC 2.3.1.179). Catalysed by 3-oxoacyl-[acyl-carrier-protein] synthase II: fabF.
22) 3-Oxotetradecanoyl-[acp] <=> (3R)-3-Hydroxytetradecanoyl-[acyl-carrier protein]. (3R)-3-Hydroxytetradecanoyl-[acyl-carrier protein] + NADP+ <=> 3-Oxotetradecanoyl-[acp] + NADPH + H+ (R04566, EC 1.1.1.100). Catalysed by 3-oxoacyl-[acyl-carrier protein] reductase: LMD38_03785, fabG, LMD38_08195, LMD38_10355, LMD38_11145, LMD38_17375.
23) (3R)-3-Hydroxytetradecanoyl-[acyl-carrier protein] <=> trans-Tetradec-2-enoyl-[acp]. (3R)-3-Hydroxytetradecanoyl-[acyl-carrier protein] <=> trans-Tetradec-2-enoyl-[acp] + H2O (R04568, EC 4.2.1.59). Catalysed by 3-hydroxyacyl-[acyl-carrier-protein] dehydratase: fabZ, LMD38_12605.
24) trans-Tetradec-2-enoyl-[acp] <=> Tetradecanoyl-[acp]. Tetradecanoyl-[acp] + NAD+ <=> trans-Tetradec-2-enoyl-[acp] + NADH + H+ (R04966, EC 1.3.1.9). Catalysed by enoyl-[acyl-carrier protein] reductase I: fabI. Alternatively: Tetradecanoyl-[acp] + NADP+ <=> trans-Tetradec-2-enoyl-[acp] + NADPH + H+ (R04967, EC 1.3.1.10). Catalysed by enoyl-[acyl-carrier protein] reductase I: fabI.
25) Tetradecanoyl-[acp] + Malonyl-[acyl-carrier protein] <=> 3-Oxohexadecanoyl-[acp]. Tetradecanoyl-[acp] + Malonyl-[acyl-carrier protein] <=> 3-Oxohexadecanoyl-[acp] + CO2 + Acyl-carrier protein (R04968, EC 2.3.1.179). Catalysed by 3-oxoacyl-[acyl-carrier-protein] synthase II: fabF.
26) 3-Oxohexadecanoyl-[acp] <=> (3R)-3-Hydroxypalmitoyl-[acyl-carrier protein]. (3R)-3-Hydroxypalmitoyl-[acyl-carrier protein] + NADP+ <=> 3-Oxohexadecanoyl-[acp] + NADPH + H+ (R04543, EC 1.1.1.100). Catalysed by 3-oxoacyl-[acyl-carrier protein] reductase: LMD38_03785, fabG, LMD38_08195, LMD38_10355, LMD38_11145, LMD38_17375.
27) (3R)-3-Hydroxypalmitoyl-[acyl-carrier protein] <=> trans-Hexadec-2-enoyl-[acp]. (3R)-3-Hydroxypalmitoyl-[acyl-carrier protein] <=> trans-Hexadec-2-enoyl-[acp] + H2O (R04544, EC 4.2.1.59). Catalysed by 3-hydroxyacyl-[acyl-carrier-protein] dehydratase: fabZ, LMD38_12605.
28) trans-Hexadec-2-enoyl-[acp] <=> Hexadecanoyl-[acp]. Hexadecanoyl-[acp] + NAD+ <=> trans-Hexadec-2-enoyl-[acp] + NADH + H+ (R04969, EC 1.3.1.9). Catalysed by enoyl-[acyl-carrier protein] reductase I: fabI. Alternatively: Hexadecanoyl-[acp] + NADP+ <=> trans-Hexadec-2-enoyl-[acp] + NADPH + H+ (R04970, EC 1.3.1.10). Catalysed by enoyl-[acyl-carrier protein] reductase I: fabI.

Reaction sequence 2
1) Acetyl-CoA + Oxaloacetate <=> Citrate. Citrate + CoA <=> Acetyl-CoA + H2O + Oxaloacetate (R00351, EC 2.3.3.1, 2.3.3.5). Catalysed by citrate synthase: mmgD (LMD38_15060); 2-methylcitrate synthase: citZ (LMD38_03955).
2) Citrate <=> Isocitrate. Citrate <=> cis-Aconitate + H2O (R01325, EC 4.2.1.3). Catalysed by aconitate hydratase A / 2-methylisocitrate dehydratase: acnA (LMD38_09025). Then: Isocitrate <=> cis-Aconitate + H2O (R01900, EC 4.2.1.3). Catalysed by aconitate hydratase A / 2-methylisocitrate dehydratase: acnA. Alternatively: Citrate <=> Isocitrate (R01324, EC 4.2.1.3). Catalysed by aconitate hydratase A / 2-methylisocitrate dehydratase: acnA.
3) Isocitrate <=> 2-Oxoglutarate. Isocitrate + NADP+ <=> Oxalosuccinate + NADPH + H+ (R01899, EC 1.1.1.42). Catalysed by isocitrate dehydrogenase: icd (LMD38_03960). Then: Oxalosuccinate <=> 2-Oxoglutarate + CO2 (R00268, EC 1.1.1.42). Catalysed by isocitrate dehydrogenase: icd. Alternatively: Isocitrate + NADP+ <=> 2-Oxoglutarate + CO2 + NADPH + H+ (R00267, EC 1.1.1.42). Catalysed by isocitrate dehydrogenase: icd.
4) 2-Oxoglutarate + Enzyme N6-(lipoyl)lysine => [Dihydrolipoyllysine-residue succinyltransferase] S-succinyldihydrolipoyllysine. 2-Oxoglutarate + Thiamin diphosphate <=> 3-Carboxy-1-hydroxypropyl-ThPP + CO2 (R00621, EC 1.2.4.2). Catalysed by 2-oxoglutarate dehydrogenase E1 component: odhA (LMD38_20110). Then: 3-Carboxy-1-hydroxypropyl-ThPP + Enzyme N6-(lipoyl)lysine <=> [Dihydrolipoyllysine-residue succinyltransferase] S-succinyldihydrolipoyllysine + Thiamin diphosphate (R03316, EC 1.2.4.2). Catalysed by 2-oxoglutarate dehydrogenase E1 component: odhA. Alternatively: 2-Oxoglutarate + Enzyme N6-(lipoyl)lysine <=> [Dihydrolipoyllysine-residue succinyltransferase] S-succinyldihydrolipoyllysine + CO2 (R01700, EC 1.2.4.2). Catalysed by 2-oxoglutarate dehydrogenase E1 component: odhA.
5) [Dihydrolipoyllysine-residue succinyltransferase] S-succinyldihydrolipoyllysine => Succinyl-CoA + Enzyme N6-(dihydrolipoyl)lysine. Succinyl-CoA + Enzyme N6-(dihydrolipoyl)lysine <=> CoA + [Dihydrolipoyllysine-residue succinyltransferase] S-succinyldihydrolipoyllysine (R02570, EC 2.3.1.61). Catalysed by 2-oxoglutarate dehydrogenase E2 component (dihydrolipoamide succinyltransferase): odhB (LMD38_20115).
6) Enzyme N6-(dihydrolipoyl)lysine <=> Enzyme N6-(lipoyl)lysine. Enzyme N6-(dihydrolipoyl)lysine + NAD+ <=> Enzyme N6-(lipoyl)lysine + NADH + H+ (R07618, EC 1.8.1.4). Catalysed by dihydrolipoyl dehydrogenase: lpdA (LMD38_06260), lpdA (LMD38_07265), lpdA (LMD38_13205).
- Alternative to steps 4-5: 2-Oxoglutarate <=> Succinyl-CoA. 2 Reduced ferredoxin + Succinyl-CoA + CO2 + 2 H+ <=> 2 Oxidized ferredoxin + 2-Oxoglutarate + CoA (R01197, EC 1.2.7.11, 1.2.7.3). Catalysed by 2-oxoglutarate/2-oxoacid ferredoxin oxidoreductase subunit alpha: LMD38_08255; 2-oxoglutarate/2-oxoacid ferredoxin oxidoreductase subunit beta: LMD38_08260.
7) Succinyl-CoA <=> Succinate. ATP + Succinate + CoA <=> ADP + Orthophosphate + Succinyl-CoA (R00405, EC 6.2.1.5). Catalysed by succinyl-CoA synthetase alpha subunit: sucD (LMD38_07955); succinyl-CoA synthetase beta subunit: sucC (LMD38_07950). Alternatively: Succinyl-CoA + Acetate <=> Acetyl-CoA + Succinate (R10343, EC 2.8.3.18). Catalysed by succinyl-CoA:acetate CoA-transferase: LMD38_17290.
8) Succinate <=> Fumarate. Quinone + Succinate <=> Hydroquinone + Fumarate (R02164, EC 1.3.5.1). Catalysed by succinate dehydrogenase flavoprotein subunit: sdhA (LMD38_04325); succinate dehydrogenase iron-sulfur subunit: sdhB (LMD38_04330); succinate dehydrogenase cytochrome b subunit: sdhC (LMD38_04320).
9) Fumarate <=> (S)-Malate. (S)-Malate <=> Fumarate + H2O (R01082, EC 4.2.1.2). Catalysed by fumarate hydratase, class I: fumA (LMD38_23720); fumarate hydratase, class II: fumC (LMD38_17775).
10) (S)-Malate <=> Oxaloacetate. (S)-Malate + NAD+ <=> Oxaloacetate + NADH + H+ (R00342, EC 1.1.1.37). Catalysed by malate dehydrogenase: mdh (LMD38_03965). Alternatively: (S)-Malate + Quinone <=> Oxaloacetate + Hydroquinone (R00361, EC 1.1.5.4). Catalysed by malate dehydrogenase (quinone): LMD38_12245.

Reaction sequence 3 (genes listed for only part of it)
1) GTP <=> Formamidopyrimidine nucleoside triphosphate. GTP + H2O <=> Formamidopyrimidine nucleoside triphosphate (R00428, EC 3.5.4.16). Catalysed by GTP cyclohydrolase IA: folE (LMD38_18795).
2) Formamidopyrimidine nucleoside triphosphate <=> 2,5-Diaminopyrimidine nucleoside triphosphate. Formamidopyrimidine nucleoside triphosphate + H2O <=> 2,5-Diaminopyrimidine nucleoside triphosphate + Formate (R05046, EC 3.5.4.16). Catalysed by GTP cyclohydrolase IA: folE.
3) 2,5-Diaminopyrimidine nucleoside triphosphate <=> 2,5-Diamino-6-(5'-triphosphoryl-3',4'-trihydroxy-2'-oxopentyl)-amino-4-oxopyrimidine (R05048, EC 3.5.4.16). Catalysed by GTP cyclohydrolase IA: folE.
4) 2,5-Diamino-6-(5'-triphosphoryl-3',4'-trihydroxy-2'-oxopentyl)-amino-4-oxopyrimidine <=> 7,8-Dihydroneopterin 3'-triphosphate. 7,8-Dihydroneopterin 3'-triphosphate + H2O <=> 2,5-Diamino-6-(5'-triphosphoryl-3',4'-trihydroxy-2'-oxopentyl)-amino-4-oxopyrimidine (R04639, EC 3.5.4.16). Catalysed by GTP cyclohydrolase IA: folE.
5) 7,8-Dihydroneopterin 3'-triphosphate <=> Dihydroneopterin phosphate. Reaction R04638.
6) Dihydroneopterin phosphate <=> 7,8-Dihydroneopterin. Reaction R04621.
- Alternative to steps 5-6: 7,8-Dihydroneopterin 3'-triphosphate <=> 7,8-Dihydroneopterin. 7,8-Dihydroneopterin 3'-triphosphate + 3 H2O <=> 7,8-Dihydroneopterin + 3 Orthophosphate (R04620, EC 3.1.3.1). Catalysed by alkaline phosphatase: LMD38_05265, LMD38_12105.
7) 7,8-Dihydroneopterin <=> 6-(Hydroxymethyl)-7,8-dihydropterin. 7,8-Dihydroneopterin <=> Glycolaldehyde + 6-(Hydroxymethyl)-7,8-dihydropterin (R03504, EC 4.1.2.25). Catalysed by 7,8-dihydroneopterin aldolase/epimerase/oxygenase: folB (LMD38_25865).
8) 6-(Hydroxymethyl)-7,8-dihydropterin <=> 6-Hydroxymethyl-7,8-dihydropterin diphosphate. ATP + 6-(Hydroxymethyl)-7,8-dihydropterin <=> AMP + 6-Hydroxymethyl-7,8-dihydropterin diphosphate (R03503, EC 2.7.6.3). Catalysed by 2-amino-4-hydroxy-6-hydroxymethyldihydropteridine diphosphokinase: folK (LMD38_25860).
9) From the product of step 7: 6-(Hydroxymethyl)-7,8-dihydropterin <=> Dihydropteroate. 6-(Hydroxymethyl)-7,8-dihydropterin + 4-Aminobenzoate <=> Dihydropteroate + H2O (R03066, EC 2.5.1.15). Catalysed by dihydropteroate synthase: folP (LMD38_25870).
10) From the product of step 8: 6-Hydroxymethyl-7,8-dihydropterin diphosphate <=> Dihydropteroate. 6-Hydroxymethyl-7,8-dihydropterin diphosphate + 4-Aminobenzoate <=> Diphosphate + Dihydropteroate (R03067, EC 2.5.1.15). Catalysed by dihydropteroate synthase: folP.
11) Dihydropteroate <=> Dihydrofolate. ATP + Dihydropteroate + L-Glutamate <=> ADP + Orthophosphate + Dihydrofolate (R02237, EC 6.3.2.12, 6.3.2.17). Catalysed by dihydrofolate synthase / folylpolyglutamate synthase: folC (LMD38_04725).
12) Dihydrofolate <=> Tetrahydrofolate. Tetrahydrofolate + NAD+ <=> Dihydrofolate + NADH + H+ (R00936, EC 1.5.1.3). Catalysed by dihydrofolate reductase: dfrA (LMD38_15560). Alternatively: Tetrahydrofolate + NADP+ <=> Dihydrofolate + NADPH + H+ (R00939, EC 1.5.1.3). Catalysed by dihydrofolate reductase: dfrA.

Reaction sequence 4
1) beta-D-Glucose 6-phosphate <=> D-Glucono-1,5-lactone 6-phosphate. beta-D-Glucose 6-phosphate + NADP+ <=> D-Glucono-1,5-lactone 6-phosphate + NADPH + H+ (R02736, EC 1.1.1.363, 1.1.1.49). Catalysed by glucose-6-phosphate 1-dehydrogenase: zwf (LMD38_10080). Alternatively: beta-D-Glucose 6-phosphate + NAD+ <=> D-Glucono-1,5-lactone 6-phosphate + NADH + H+ (R10907, EC 1.1.1.363). Catalysed by glucose-6-phosphate 1-dehydrogenase: zwf.
2) D-Glucono-1,5-lactone 6-phosphate <=> 6-Phospho-D-gluconate. D-Glucono-1,5-lactone 6-phosphate + H2O <=> 6-Phospho-D-gluconate (R02035, EC 3.1.1.31). Catalysed by 6-phosphogluconolactonase: LMD38_10110.
3) 6-Phospho-D-gluconate <=> D-Ribulose 5-phosphate. 6-Phospho-D-gluconate + NADP+ <=> D-Ribulose 5-phosphate + CO2 + NADPH + H+ (R01528, EC 1.1.1.44). Catalysed by 6-phosphogluconate dehydrogenase: gnd (LMD38_10090), gnd (LMD38_15385). Alternatively: 6-Phospho-D-gluconate + NAD+ <=> D-Ribulose 5-phosphate + CO2 + NADH + H+ (R10221, EC 1.1.1.343). Catalysed by 6-phosphogluconate dehydrogenase: gnd.
4) D-Ribulose 5-phosphate <=> D-Xylulose 5-phosphate (R01529, EC 5.1.3.1). Catalysed by ribulose-phosphate 3-epimerase: rpe (LMD38_07825).
5) From the product of step 3: D-Ribulose 5-phosphate <=> D-Ribose 5-phosphate. D-Ribose 5-phosphate <=> D-Ribulose 5-phosphate (R01056, EC 5.3.1.6). Catalysed by ribose 5-phosphate isomerase A: rpiA (LMD38_13105); ribose 5-phosphate isomerase B: rpiB (LMD38_00240).
6) D-Ribose 5-phosphate + D-Xylulose 5-phosphate <=> Sedoheptulose 7-phosphate + D-Glyceraldehyde 3-phosphate. Sedoheptulose 7-phosphate + D-Glyceraldehyde 3-phosphate <=> D-Ribose 5-phosphate + D-Xylulose 5-phosphate (R01641, EC 2.2.1.1). Catalysed by transketolase: tkt (LMD38_08670), tkt (LMD38_10085).
7) Sedoheptulose 7-phosphate + D-Glyceraldehyde 3-phosphate <=> D-Erythrose 4-phosphate + D-Fructose 6-phosphate (R08575, EC 2.2.1.2). Catalysed by transaldolase: fsa (LMD38_10095), fsa (LMD38_22705).
8) D-Erythrose 4-phosphate + D-Xylulose 5-phosphate <=> D-Fructose 6-phosphate + D-Glyceraldehyde 3-phosphate. D-Fructose 6-phosphate + D-Glyceraldehyde 3-phosphate <=> D-Erythrose 4-phosphate + D-Xylulose 5-phosphate (R01067, EC 2.2.1.1). Catalysed by transketolase: tkt.
9) D-Fructose 6-phosphate <=> alpha-D-Glucose 6-phosphate. alpha-D-Glucose 6-phosphate <=> D-Fructose 6-phosphate (R13199, EC 5.3.1.9). Catalysed by glucose-6-phosphate isomerase: LMD38_02350.
10) alpha-D-Glucose 6-phosphate <=> beta-D-Glucose 6-phosphate (R02739, EC 5.3.1.9). Catalysed by glucose-6-phosphate isomerase: LMD38_02350.

Reaction sequence 5
1) Pyruvate <=> (S)-2-Acetolactate. (S)-2-Acetolactate + CO2 <=> 2 Pyruvate (R00226, EC 2.2.1.6). Catalysed by acetolactate synthase I/II/III large subunit: ilvB (LMD38_17365), ilvB (LMD38_19360), alsS (LMD38_21670); acetolactate synthase I/III small subunit: LMD38_17360, ilvN (LMD38_19355).
2) (S)-2-Acetolactate <=> 3-Hydroxy-3-methyl-2-oxobutanoic acid (R05071, EC 1.1.1.86). Catalysed by ketol-acid reductoisomerase: ilvC (LMD38_17355), ilvC (LMD38_19350).
3) 3-Hydroxy-3-methyl-2-oxobutanoic acid => (R)-2,3-Dihydroxy-3-methylbutanoate. (R)-2,3-Dihydroxy-3-methylbutanoate + NADP+ <=> 3-Hydroxy-3-methyl-2-oxobutanoic acid + NADPH + H+ (R04440, EC 1.1.1.86). Catalysed by ketol-acid reductoisomerase: ilvC.
- Alternative to steps 2-3: (S)-2-Acetolactate => (R)-2,3-Dihydroxy-3-methylbutanoate. (R)-2,3-Dihydroxy-3-methylbutanoate + NADP+ <=> (S)-2-Acetolactate + NADPH + H+ (R04439, EC 1.1.1.86). Catalysed by ketol-acid reductoisomerase: ilvC.
4) (R)-2,3-Dihydroxy-3-methylbutanoate <=> 3-Methyl-2-oxobutanoic acid. (R)-2,3-Dihydroxy-3-methylbutanoate <=> 3-Methyl-2-oxobutanoic acid + H2O (R04441, EC 4.2.1.9). Catalysed by dihydroxy-acid dehydratase: ilvD (LMD38_17350).
5) 3-Methyl-2-oxobutanoic acid <=> L-Valine. L-Valine + 2-Oxoglutarate <=> 3-Methyl-2-oxobutanoic acid + L-Glutamate (R01214, EC 2.6.1.42). Catalysed by branched-chain amino acid aminotransferase: ilvE (LMD38_17370), ilvE (LMD38_19365).
6) New starting compound: 2-Oxobutanoate <=> (S)-2-Aceto-2-hydroxybutanoate. Pyruvate + 2-Oxobutanoate <=> (S)-2-Aceto-2-hydroxybutanoate + CO2 (R08648, EC 2.2.1.6). Catalysed by acetolactate synthase I/II/III large subunit: ilvB, alsS; acetolactate synthase I/III small subunit: LMD38_17360, ilvN.
7) (S)-2-Aceto-2-hydroxybutanoate <=> (R)-3-Hydroxy-3-methyl-2-oxopentanoate (R05069, EC 1.1.1.86). Catalysed by ketol-acid reductoisomerase: ilvC.
8) (R)-3-Hydroxy-3-methyl-2-oxopentanoate => (R)-2,3-Dihydroxy-3-methylpentanoate. (R)-2,3-Dihydroxy-3-methylpentanoate + NADP+ <=> (R)-3-Hydroxy-3-methyl-2-oxopentanoate + NADPH + H+ (R05068, EC 1.1.1.86). Catalysed by ketol-acid reductoisomerase: ilvC.
9) (R)-2,3-Dihydroxy-3-methylpentanoate <=> (S)-3-Methyl-2-oxopentanoic acid. (R)-2,3-Dihydroxy-3-methylpentanoate <=> (S)-3-Methyl-2-oxopentanoic acid + H2O (R05070, EC 4.2.1.9). Catalysed by dihydroxy-acid dehydratase: ilvD.
10) (S)-3-Methyl-2-oxopentanoic acid <=> L-Isoleucine. L-Isoleucine + 2-Oxoglutarate <=> (S)-3-Methyl-2-oxopentanoic acid + L-Glutamate (R02199, EC 2.6.1.42). Catalysed by branched-chain amino acid aminotransferase: ilvE.

Reaction sequence 6
1) 5-Phospho-alpha-D-ribose 1-diphosphate + L-Glutamine <=> 5-Phosphoribosylamine. 5-Phosphoribosylamine + Diphosphate + L-Glutamate <=> L-Glutamine + 5-Phospho-alpha-D-ribose 1-diphosphate + H2O (R01072, EC 2.4.2.14). Catalysed by amidophosphoribosyltransferase: purF (LMD38_24425).
2) 5-Phosphoribosylamine <=> 5'-Phosphoribosylglycinamide. ATP + 5-Phosphoribosylamine + Glycine <=> ADP + Orthophosphate + 5'-Phosphoribosylglycinamide (R04144, EC 6.3.4.13). Catalysed by phosphoribosylamine---glycine ligase: purD (LMD38_24405).
3) 5'-Phosphoribosylglycinamide <=> 5'-Phosphoribosyl-N-formylglycinamide. 10-Formyltetrahydrofolate + 5'-Phosphoribosylglycinamide <=> Tetrahydrofolate + 5'-Phosphoribosyl-N-formylglycinamide (R04325, EC 2.1.2.2). Catalysed by phosphoribosylglycinamide formyltransferase 1: purN (LMD38_24415).
4) 5'-Phosphoribosyl-N-formylglycinamide <=> 2-(Formamido)-N1-(5'-phosphoribosyl)acetamidine. ATP + 5'-Phosphoribosyl-N-formylglycinamide + L-Glutamine + H2O <=> ADP + Orthophosphate + 2-(Formamido)-N1-(5'-phosphoribosyl)acetamidine + L-Glutamate (R04463, EC 6.3.5.3). Catalysed by phosphoribosylformylglycinamidine synthase subunit PurS: purS (LMD38_24440); phosphoribosylformylglycinamidine synthase subunit PurQ / glutaminase: purQ (LMD38_24435); phosphoribosylformylglycinamidine synthase subunit PurL: purL (LMD38_24430).
5) 2-(Formamido)-N1-(5'-phosphoribosyl)acetamidine <=> Aminoimidazole ribotide. ATP + 2-(Formamido)-N1-(5'-phosphoribosyl)acetamidine <=> ADP + Orthophosphate + Aminoimidazole ribotide (R04208, EC 6.3.3.1). Catalysed by phosphoribosylformylglycinamidine cyclo-ligase: purM (LMD38_24420).
6) Aminoimidazole ribotide <=> 5-Carboxyamino-1-(5-phospho-D-ribosyl)imidazole. ATP + Aminoimidazole ribotide + HCO3- <=> ADP + Orthophosphate + 5-Carboxyamino-1-(5-phospho-D-ribosyl)imidazole (R07404, EC 6.3.4.18). Catalysed by 5-(carboxyamino)imidazole ribonucleotide synthase: purK (LMD38_24455).
7) 5-Carboxyamino-1-(5-phospho-D-ribosyl)imidazole <=> 1-(5-Phospho-D-ribosyl)-5-amino-4-imidazolecarboxylate (R07405, EC 5.4.99.18). Catalysed by 5-(carboxyamino)imidazole ribonucleotide mutase: purE (LMD38_24460).
8) 1-(5-Phospho-D-ribosyl)-5-amino-4-imidazolecarboxylate <=> 1-(5'-Phosphoribosyl)-5-amino-4-(N-succinocarboxamide)-imidazole. ATP + 1-(5-Phospho-D-ribosyl)-5-amino-4-imidazolecarboxylate + L-Aspartate <=> ADP + Orthophosphate + 1-(5'-Phosphoribosyl)-5-amino-4-(N-succinocarboxamide)-imidazole (R04591, EC 6.3.2.6). Catalysed by phosphoribosylaminoimidazole-succinocarboxamide synthase: purC (LMD38_24445).
9) 1-(5'-Phosphoribosyl)-5-amino-4-(N-succinocarboxamide)-imidazole <=> 1-(5'-Phosphoribosyl)-5-amino-4-imidazolecarboxamide. 1-(5'-Phosphoribosyl)-5-amino-4-(N-succinocarboxamide)-imidazole <=> Fumarate + 1-(5'-Phosphoribosyl)-5-amino-4-imidazolecarboxamide (R04559, EC 4.3.2.2). Catalysed by adenylosuccinate lyase: purB (LMD38_24450).
10) 1-(5'-Phosphoribosyl)-5-amino-4-imidazolecarboxamide <=> 1-(5'-Phosphoribosyl)-5-formamido-4-imidazolecarboxamide. 10-Formyltetrahydrofolate + 1-(5'-Phosphoribosyl)-5-amino-4-imidazolecarboxamide <=> Tetrahydrofolate + 1-(5'-Phosphoribosyl)-5-formamido-4-imidazolecarboxamide (R04560, EC 2.1.2.3). Catalysed by phosphoribosylaminoimidazolecarboxamide formyltransferase / IMP cyclohydrolase: purH (LMD38_24410).
11) 1-(5'-Phosphoribosyl)-5-formamido-4-imidazolecarboxamide <=> IMP. IMP + H2O <=> 1-(5'-Phosphoribosyl)-5-formamido-4-imidazolecarboxamide (R01127, EC 3.5.4.10). Catalysed by phosphoribosylaminoimidazolecarboxamide formyltransferase / IMP cyclohydrolase: purH.

Reaction sequence 7
1) L-Methionine <=> S-Adenosyl-L-methionine. Orthophosphate + Diphosphate + S-Adenosyl-L-methionine <=> ATP + L-Methionine + H2O (R00177, EC 2.5.1.6). Catalysed by S-adenosylmethionine synthetase: metK (LMD38_03070).
2) S-Adenosyl-L-methionine <=> S-Adenosylmethioninamine. S-Adenosyl-L-methionine + H+ <=> S-Adenosylmethioninamine + CO2 (R00178, EC 4.1.1.50). Catalysed by S-adenosylmethionine decarboxylase: speH1 (LMD38_04015).
3) S-Adenosylmethioninamine <=> 5'-Methylthioadenosine. S-Adenosylmethioninamine + Putrescine <=> 5'-Methylthioadenosine + Spermidine (R01920, EC 2.5.1.16). Catalysed by spermidine synthase: speE (LMD38_26995).
4) 5'-Methylthioadenosine <=> 5-Methylthio-D-ribose. 5'-Methylthioadenosine + H2O <=> Adenine + 5-Methylthio-D-ribose (R01401, EC 3.2.2.9). Catalysed by adenosylhomocysteine nucleosidase: mtnN (LMD38_05135), LMD38_10395, LMD38_12755, mtnN (LMD38_14280).
5) 5-Methylthio-D-ribose <=> S-Methyl-5-thio-D-ribose 1-phosphate. ATP + 5-Methylthio-D-ribose <=> ADP + S-Methyl-5-thio-D-ribose 1-phosphate (R04143, EC 2.7.1.100). Catalysed by 5-methylthioribose kinase: mtnK (LMD38_06920).
- Alternative to steps 4-5: 5'-Methylthioadenosine <=> S-Methyl-5-thio-D-ribose 1-phosphate. 5'-Methylthioadenosine + Orthophosphate <=> Adenine + S-Methyl-5-thio-D-ribose 1-phosphate (R01402, EC 2.4.2.28). Catalysed by purine-nucleoside/S-methyl-5'-thioadenosine phosphorylase / adenosine deaminase: pgeF (LMD38_07620).
6) S-Methyl-5-thio-D-ribose 1-phosphate <=> S-Methyl-5-thio-D-ribulose 1-phosphate (R04420, EC 5.3.1.23). Catalysed by methylthioribose-1-phosphate isomerase: mtnA (LMD38_06925).
7) S-Methyl-5-thio-D-ribulose 1-phosphate <=> 2,3-Diketo-5-methylthiopentyl-1-phosphate. S-Methyl-5-thio-D-ribulose 1-phosphate <=> 2,3-Diketo-5-methylthiopentyl-1-phosphate + H2O (R07392, EC 4.2.1.109). Catalysed by methylthioribulose-1-phosphate dehydratase: LMD38_06895, LMD38_19700.
8) 2,3-Diketo-5-methylthiopentyl-1-phosphate <=> 2-Hydroxy-3-keto-5-methylthiopentenyl-1-phosphate (R07393, EC 5.3.2.5). Catalysed by 2,3-diketo-5-methylthiopentyl-1-phosphate enolase: mtnW (LMD38_06905).
9) 2-Hydroxy-3-keto-5-methylthiopentenyl-1-phosphate <=> 1,2-Dihydroxy-5-(methylthio)pent-1-en-3-one. 2-Hydroxy-3-keto-5-methylthiopentenyl-1-phosphate + H2O <=> 1,2-Dihydroxy-5-(methylthio)pent-1-en-3-one + Orthophosphate (R07394, EC 3.1.3.87). Catalysed by 2-hydroxy-3-keto-5-methylthiopentenyl-1-phosphate phosphatase: mtnX (LMD38_06900).
10) 1,2-Dihydroxy-5-(methylthio)pent-1-en-3-one <=> 4-Methylthio-2-oxobutanoic acid. 1,2-Dihydroxy-5-(methylthio)pent-1-en-3-one + Oxygen <=> 4-Methylthio-2-oxobutanoic acid + Formate (R07364, EC 1.13.11.54). Catalysed by 1,2-dihydroxy-3-keto-5-methylthiopentene dioxygenase: LMD38_06890.
11) 4-Methylthio-2-oxobutanoic acid => L-Methionine. L-Glutamine + 4-Methylthio-2-oxobutanoic acid <=> 2-Oxoglutaramate + L-Methionine (R12507, EC 2.6.1.117). Catalysed by L-glutamine---4-(methylsulfanyl)-2-oxobutanoate aminotransferase: LMD38_06910.

Reaction sequence 8
1) alpha-D-Glucose <=> alpha-D-Glucose 6-phosphate. ATP + alpha-D-Glucose <=> ADP + alpha-D-Glucose 6-phosphate (R01786, EC 2.7.1.2). Catalysed by glucokinase: glcK (LMD38_05665), LMD38_16575, LMD38_17485.
2) alpha-D-Glucose 6-phosphate <=> D-Fructose 6-phosphate. Reaction R13199 (LMD38_02350), as in step 9 of reaction sequence 4.

The pathway described above: Metabolic pathways - Bacillus pacificus
KEGG pathway bpac01100
Class: Pathway map
